Transport in Klebsiella pneumoniae VAKPC252
Subsystem of AGORA2 Klebsiella pneumoniae VAKPC252, a genome-scale metabolic model of Klebsiella pneumoniae VAKPC252, version 2.01. It holds 8 reactions.
Reactions are grouped by the subsystem they have in other AGORA2 strains.

1. 5-aminosalicylic acid ABC transporter, periplasmatic (5ASAabcpp)
   5-Aminosalicylic Acid (Mesalamine) [periplasm] + ATP [cytoplasm] + Water [cytoplasm] -> 5-Aminosalicylic Acid (Mesalamine) [cytoplasm] + ADP [cytoplasm] + proton [cytoplasm] + hydrogenphosphate [cytoplasm]

2. N-Acetyl-5-Aminosalicylic Acid ABC transporter, periplasmatic (AC5ASAabcpp)
   N-Acetyl-5-Aminosalicylic Acid [cytoplasm] + ATP [cytoplasm] + Water [cytoplasm] -> N-Acetyl-5-Aminosalicylic Acid [periplasm] + ADP [cytoplasm] + proton [cytoplasm] + hydrogenphosphate [cytoplasm]

3. N-Acetylisoniazid ABC transporter, periplasmatic (ACISNZDabcpp)
   N-Acetylisoniazid [cytoplasm] + ATP [cytoplasm] + Water [cytoplasm] -> N-Acetylisoniazid [periplasm] + ADP [cytoplasm] + proton [cytoplasm] + hydrogenphosphate [cytoplasm]

4. Benzoate Transport (Diffusion), periplasmatic (BZtpp)
   benzoate [periplasm] <-> benzoate [cytoplasm]

5. Isoniazid ABC transporter, periplasmatic (ISNZDabcpp)
   ATP [cytoplasm] + Water [cytoplasm] + Isoniazid [periplasm] -> ADP [cytoplasm] + proton [cytoplasm] + Isoniazid [cytoplasm] + hydrogenphosphate [cytoplasm]

6. Mucolactone diffusion extracellular to periplasm (MUCLtex)
   mucolactone [extracellular] <-> mucolactone [periplasm]

7. Mucolactone transport in via proton symport reversible periplasmatic (MUCLt2rpp)
   proton [periplasm] + mucolactone [periplasm] <-> proton [cytoplasm] + mucolactone [cytoplasm]

8. Trimethylamine N-oxide transport via proton symport, reversible, periplasmatic (TMAOt2rpp)
   proton [periplasm] + Trimethylamine N-oxide [periplasm] <-> proton [cytoplasm] + Trimethylamine N-oxide [cytoplasm]